Cardiolipin Biosynthesis CL(18:1(9Z)/16:1(9Z)/18:4(6Z,9Z,12Z,15Z)/20:4(5Z,8Z,11Z,14Z)) (SMP0214312)

Organism: Homo sapiens
Category: Metabolite Pathway / Metabolic

Reactions among these elements:
1. Dihydroxyacetone phosphate + NADH => Glycerol 3-phosphate + NAD; catalysed by Glycerol-3-phosphate dehydrogenase [NAD(+)], cytoplasmic (GPD1)
2. Oleoyl-CoA + Glycerol 3-phosphate => Coenzyme A + LysoPA(18:1(9Z)/0:0); catalysed by Glycerol-3-phosphate acyltransferase (GPAM), glycerol-3-phosphate acyltransferase
3. LysoPA(18:1(9Z)/0:0) + Palmitoleyl-CoA => PA(18:1(9Z)/16:1(9Z)) + Coenzyme A; catalysed by 1-Acyl-sn-glycerol-3-phosphate acyltransferase epsilon (AGPAT5)
4. Cytidine triphosphate + PA(18:1(9Z)/16:1(9Z)) => Pyrophosphate + CDP-DG(18:1(9Z)/16:1(9Z)); catalysed by Phosphatidate cytidylyltransferase 2 (CDS2)
5. CDP-DG(18:1(9Z)/16:1(9Z)) + Glycerol 3-phosphate => PGP(18:1(9Z)/16:1(9Z)) + Cytidine monophosphate; catalysed by CDP-diacylglycerol--glycerol-3-phosphate 3-phosphatidyltransferase, mitochondrial (PGS1)

Proteins:
Glycerol-3-phosphate dehydrogenase [NAD(+)], cytoplasmic (GPD1, P21695); 1-Acyl-sn-glycerol-3-phosphate acyltransferase epsilon (AGPAT5, Q9NUQ2); Phosphatidate cytidylyltransferase 2 (CDS2, O95674); CDP-diacylglycerol--glycerol-3-phosphate 3-phosphatidyltransferase, mitochondrial (PGS1, Q32NB8); Phosphatidylglycerophosphatase and protein-tyrosine phosphatase 1 (PTPMT1, Q8WUK0); Cardiolipin synthase (CRLS1, Q9UJA2); Glycerol-3-phosphate acyltransferase

Genes in the diagram:
GPAM

Metabolites:
CDP-DG(18:1(9Z)/16:1(9Z)); Coenzyme A; Cytidine monophosphate; Cytidine triphosphate; Dihydroxyacetone phosphate; Glycerol 3-phosphate; Hydrogen Ion; LysoPA(18:1(9Z)/0:0); NAD; NADH; Oleoyl-CoA; PA(18:1(9Z)/16:1(9Z)); Palmitoleyl-CoA; PG(16:0/16:0); PGP(18:1(9Z)/16:1(9Z)); Phosphate; Pyrophosphate; Water

Summary:
Cardiolipin (CL) is an important component of the inner mitochondrial membrane where it constitutes about 20% of the total lipid composition. It is essential for the optimal function of numerous enzymes that are involved in mitochondrial energy metabolism (Wikipedia). Cardiolipin biosynthesis occurs mainly in the mitochondria, but there also exists an alternative synthesis route for CDP-diacylglycerol that takes place in the endoplasmic reticulum. This second route may supplement this pathway. All membrane-localized enzymes are coloured dark green in the image. First, dihydroxyacetone phosphate (or glycerone phosphate) from glycolysis is used by the cytosolic enzyme glycerol-3-phosphate dehydrogenase [NAD(+)] to synthesize sn-glycerol 3-phosphate. Second, the mitochondrial outer membrane enzyme glycerol-3-phosphate acyltransferase esterifies an acyl-group to the sn-1 position of sn-glycerol 3-phosphate to form 1-acyl-sn-glycerol 3-phosphate (lysophosphatidic acid or LPA). Third, the enzyme 1-acyl-sn-glycerol-3-phosphate acyltransferase converts LPA into phosphatidic acid (PA or 1,2-diacyl-sn-glycerol 3-phosphate) by esterifying an acyl-group to the sn-2 position of the glycerol backbone. PA is then transferred to the inner mitochondrial membrane to continue cardiolipin synthesis. Fourth, magnesium-dependent phosphatidate cytidylyltransferase catalyzes the conversion of PA into CDP-diacylglycerol. Fifth, CDP-diacylglycerol--glycerol-3-phosphate 3-phosphatidyltransferase synthesizes phosphatidylglycerophosphate (PGP). Sixth, phosphatidylglycerophosphatase and protein-tyrosine phosphatase dephosphorylates PGP to form phosphatidylglycerol (PG). Last, cardiolipin synthase catalyzes the synthesis of cardiolipin by transferring a phosphatidyl group from a second CDP-diacylglycerol to PG. It requires a divalent metal cation cofactor.

References:
PMID 16678169, PMID 21173190, PMID 22409430, PMID 18238778, PMID 16460752, PMID 24549054, PMID 7772607, PMID 14702039, PMID 17974005